1,5-anhydrofructose degradation in an organism or community that the file does not name
Subsystem of L_lactis_3A (DriesClose/Validation-PaRMMoSaHN), a genome-scale metabolic model of an organism or community that the file does not name. It holds 7 reactions and 3 genes.

reaction | equation | compartment | EC | gene rule | PMID
rxn00558_c0: D-glucose-6-phosphate aldose-ketose-isomerase | D-glucose-6-phosphate ⇌ D-fructose-6-phosphate | cytosol | 5.3.1.9 | EABAIN_11900 | -
rxn00559_c0: D-mannose-6-phosphate aldose-ketose-isomerase | D-mannose-6-phosphate ⇌ D-fructose-6-phosphate | cytosol | 5.3.1.8 | EABAIN_04170 | -
rxn02380_c0: beta-D-Glucose 6-phosphate ketol-isomerase | beta-D-Glucose 6-phosphate ⇌ D-fructose-6-phosphate | cytosol | 5.3.1.9 | EABAIN_11900 | -
rxn00975_c0: ATP:D-mannose 6-phosphotransferase | ATP + D-Mannose → H+ + ADP + D-mannose-6-phosphate | cytosol | 2.7.1.7 | EABAIN_11245 | -
rxn15270_c0: D-mannose-6-phosphate aldose-ketose-isomerase | D-mannose-6-phosphate ⇌ 6-O-phosphonato-beta-D-fructofuranose | cytosol | 5.3.1.8 | EABAIN_04170 | -
rxn15364_c0: alpha-D-Glucose 6-phosphate ketol-isomerase | 6-O-phosphonato-alpha-D-glucopyranose ⇌ 6-O-phosphonato-beta-D-fructofuranose | cytosol | 5.3.1.9 | EABAIN_11900 | -
rxn01977_c0: alpha-D-Glucose 6-phosphate ketol-isomerase | D-glucose-6-phosphate ⇌ beta-D-Glucose 6-phosphate | cytosol | 5.3.1.9 | EABAIN_11900 | -

Genes: EABAIN_11900, EABAIN_04170, EABAIN_11245